Lactobacillus plantarum strain Nizo3893 (Tjmoutinho/Lactobacillus): Phosphonate and phosphinate metabolism
Organism: Lactiplantibacillus plantarum
3 reactions and 3 genes.
The model file names no subsystems; reactions are grouped by the subsystem or pathway that their identifiers have in BiGG, VMH, KEGG or MetaCyc, so a group may be only a fragment of its pathway.

- CTP + Ciliatine <-> PPi + H+ + CMPciliatine in the cytosol. CTP:ethanolamine-phosphate cytidylyltransferase (EC 2.7.7.14), encoded by 1590_._224_._peg_._1185.
- Pyruvate + Ciliatine <-> L-Alanine + Phosphonoacetaldehyde in the cytosol. (2-Aminoethyl)phosphonate:pyruvate aminotransferase (EC 2.6.1.37), encoded by 1590_._224_._peg_._697.
- H2O + Phosphonoacetaldehyde -> Phosphate + H+ + Acetaldehyde in the cytosol. 2-Phosphonoacetaldehyde phosphonohydrolase (EC 3.11.1.1), encoded by 1590_._224_._peg_._696.